A KEGG organism pathway
Organism: Streptomyces durmitorensis (Prokaryotes > Bacteria > Actinomycetota > Streptomyces) (part 5 of 10)
Genes are placed on KEGG's reference pathway by orthology. The organism may not use every step.

## Reaction sequence 68 (genes listed for only part of it)
1. L-Tryptophan <=> L-Formylkynurenine. L-Tryptophan + Oxygen <=> L-Formylkynurenine (R00678, EC 1.13.11.11). Catalysed by tryptophan 2,3-dioxygenase: M4V62_20765.
2. L-Formylkynurenine <=> L-Kynurenine. Reaction R01959. No gene is listed for this step.
3. L-Kynurenine <=> 3-Hydroxy-L-kynurenine. Reaction R01960. No gene is listed for this step.
4. 3-Hydroxy-L-kynurenine <=> 3-Hydroxyanthranilate. 3-Hydroxy-L-kynurenine + H2O <=> 3-Hydroxyanthranilate + L-Alanine (R02668, EC 3.7.1.3). Catalysed by kynureninase: kynU (M4V62_20760).
5. 3-Hydroxyanthranilate <=> 2-Amino-3-carboxymuconate semialdehyde. Reaction R02665. No gene is listed for this step.
6. 2-Amino-3-carboxymuconate semialdehyde <=> Quinolinate. Quinolinate + H2O <=> 2-Amino-3-carboxymuconate semialdehyde (R04293). Non-enzymatic.
7. Quinolinate <=> Nicotinate D-ribonucleotide. Reaction R03348 (nadC), as in step 3 of reaction sequence 16.
8. Nicotinate D-ribonucleotide <=> Deamino-NAD+. Reaction R03005 (nadD), as in step 4 of reaction sequence 16.
9. Deamino-NAD+ <=> NAD+. Reaction R00189 (nadE), as in step 5 of reaction sequence 16. Alternatively: Reaction R00257 (M4V62_29745), as in step 5 of reaction sequence 16.

## Reaction sequence 69 (genes listed for only part of it)
1. Sulfur-carrier protein <=> Adenylyl-[sulfur-carrier protein]. Reaction R07459. No gene is listed for this step.
2. Adenylyl-[sulfur-carrier protein] <=> Thiocarboxy-[sulfur-carrier protein]. Reaction R07461. No gene is listed for this step.
3. New starting compound: Glycine <=> Iminoglycine. Glycine + Oxygen <=> Iminoglycine + Hydrogen peroxide (R07463, EC 1.4.3.19). Catalysed by glycine oxidase: thiO (M4V62_30555).
4. 1-Deoxy-D-xylulose 5-phosphate + Iminoglycine + Thiocarboxy-[sulfur-carrier protein] <=> 2-[(2R,5Z)-2-Carboxy-4-methylthiazol-5(2H)-ylidene]ethyl phosphate. 1-Deoxy-D-xylulose 5-phosphate + Iminoglycine + Thiocarboxy-[sulfur-carrier protein] <=> 2-[(2R,5Z)-2-Carboxy-4-methylthiazol-5(2H)-ylidene]ethyl phosphate + Sulfur-carrier protein + 2 H2O (R10247, EC 2.8.1.10). Catalysed by thiazole synthase: M4V62_30545.
5. 2-[(2R,5Z)-2-Carboxy-4-methylthiazol-5(2H)-ylidene]ethyl phosphate <=> 2-(2-Carboxy-4-methylthiazol-5-yl)ethyl phosphate. Reaction R09977. No gene is listed for this step.
6. New starting compound: Aminoimidazole ribotide <=> 4-Amino-2-methyl-5-(phosphooxymethyl)pyrimidine. Aminoimidazole ribotide + S-Adenosyl-L-methionine <=> 4-Amino-2-methyl-5-(phosphooxymethyl)pyrimidine + 5'-Deoxyadenosine + L-Methionine + Formate + CO (R03472, EC 4.1.99.17). Catalysed by phosphomethylpyrimidine synthase: thiC (M4V62_21870).
7. 4-Amino-2-methyl-5-(phosphooxymethyl)pyrimidine <=> 4-Amino-5-hydroxymethyl-2-methylpyrimidine diphosphate. Reaction R04509 (thiD), as in step 3 of reaction sequence 43.
8. 4-Amino-5-hydroxymethyl-2-methylpyrimidine diphosphate + 2-(2-Carboxy-4-methylthiazol-5-yl)ethyl phosphate <=> Thiamin monophosphate. 4-Amino-5-hydroxymethyl-2-methylpyrimidine diphosphate + 2-(2-Carboxy-4-methylthiazol-5-yl)ethyl phosphate <=> Thiamin monophosphate + Diphosphate + CO2 (R10712, EC 2.5.1.3). Catalysed by thiamine-phosphate pyrophosphorylase: thiE.
9. Thiamin monophosphate <=> Thiamin diphosphate. ATP + Thiamin monophosphate <=> ADP + Thiamin diphosphate (R00617, EC 2.7.4.16). Catalysed by thiamine-monophosphate kinase: M4V62_13565.

## Reaction sequence 70 (genes listed for only part of it)
1. D-Glucose 1-phosphate <=> ADP-glucose. ATP + D-Glucose 1-phosphate <=> Diphosphate + ADP-glucose (R00948, EC 2.7.7.27). Catalysed by glucose-1-phosphate adenylyltransferase: glgC (M4V62_05890).
2. ADP-glucose <=> Amylose. Reaction R02421. No gene is listed for this step.
3. Amylose <=> Starch (R02110, EC 2.4.1.18). Catalysed by 1,4-alpha-glucan branching enzyme: glgB (M4V62_14400), glgB (M4V62_41995).
4. Starch <=> Maltodextrin. Starch + n H2O <=> (n+1) Maltodextrin (R11261, EC 3.2.1.68). Catalysed by isoamylase: glgX (M4V62_10925), glgX (M4V62_14305), glgX (M4V62_41970).
5. Maltodextrin <=> 1-alpha-D-[(1->4)-alpha-D-Glucosyl](n-1)-alpha-D-glucopyranoside (R01824, EC 5.4.99.15). Catalysed by (1->4)-alpha-D-glucan 1-alpha-D-glucosylmutase: treY (M4V62_10935).
6. 1-alpha-D-[(1->4)-alpha-D-Glucosyl](n-1)-alpha-D-glucopyranoside <=> alpha,alpha-Trehalose. 1-alpha-D-[(1->4)-alpha-D-Glucosyl](n-1)-alpha-D-glucopyranoside + H2O <=> alpha,alpha-Trehalose + Maltodextrin (R11256, EC 3.2.1.141). Catalysed by maltooligosyltrehalose trehalohydrolase: treZ (M4V62_10955).

## Reaction sequence 71 (genes listed for only part of it)
1. Oxaloacetate + Propanoyl-CoA <=> 2-Methylcitrate. Reaction R00931. No gene is listed for this step.
2. 2-Methylcitrate <=> 2-Methyl-trans-aconitate. Reaction R11263. No gene is listed for this step.
3. 2-Methyl-trans-aconitate <=> (Z)-But-2-ene-1,2,3-tricarboxylate. Reaction R11264. No gene is listed for this step.
4. (Z)-But-2-ene-1,2,3-tricarboxylate <=> (2S,3R)-3-Hydroxybutane-1,2,3-tricarboxylate. (2S,3R)-3-Hydroxybutane-1,2,3-tricarboxylate <=> (Z)-But-2-ene-1,2,3-tricarboxylate + H2O (R04425, EC 4.2.1.99). Catalysed by aconitate hydratase A / 2-methylisocitrate dehydratase: acnA.
5. (2S,3R)-3-Hydroxybutane-1,2,3-tricarboxylate <=> Succinate. (2S,3R)-3-Hydroxybutane-1,2,3-tricarboxylate <=> Pyruvate + Succinate (R00409, EC 4.1.3.30). Catalysed by isocitrate/methylisocitrate lyase: aceA.
6. Succinate <=> Fumarate. Reaction R02164 (M4V62_05540, M4V62_16145, sdhA, M4V62_05535, M4V62_16150, M4V62_17475, M4V62_05545, sdhC, M4V62_17465), as in step 8 of reaction sequence 2.
7. Fumarate <=> (S)-Malate. Reaction R01082 (M4V62_16555, M4V62_16565), as in step 9 of reaction sequence 2.
8. (S)-Malate <=> Oxaloacetate. Reaction R00342 (M4V62_17750), as in step 10 of reaction sequence 2.

## Reaction sequence 72 (genes listed for only part of it)
1. Uracil <=> 5,6-Dihydrouracil. Reaction R00978 or R00977. No gene is listed for this step.
2. 5,6-Dihydrouracil <=> 3-Ureidopropionate. 5,6-Dihydrouracil + H2O <=> 3-Ureidopropionate (R02269, EC 3.5.2.2). Catalysed by dihydropyrimidinase: hydA (M4V62_09400).
3. 3-Ureidopropionate <=> beta-Alanine. 3-Ureidopropionate + H2O <=> beta-Alanine + CO2 + Ammonia (R00905, EC 3.5.1.6). Catalysed by beta-ureidopropionase: M4V62_09410; beta-ureidopropionase / N-carbamoyl-L-amino-acid hydrolase: M4V62_25245.
4. New starting compound: Thymine <=> (R)-5,6-Dihydrothymine. Reaction R01415 or R11026. No gene is listed for this step.
5. (R)-5,6-Dihydrothymine <=> (R)-3-Ureidoisobutyrate. (R)-5,6-Dihydrothymine + H2O <=> (R)-3-Ureidoisobutyrate (R03055, EC 3.5.2.2). Catalysed by dihydropyrimidinase: hydA.
6. (R)-3-Ureidoisobutyrate <=> (R)-3-Amino-2-methylpropanoate. (R)-3-Ureidoisobutyrate + H2O <=> (R)-3-Amino-2-methylpropanoate + CO2 + Ammonia (R04666, EC 3.5.1.6). Catalysed by beta-ureidopropionase: M4V62_09410; beta-ureidopropionase / N-carbamoyl-L-amino-acid hydrolase: M4V62_25245.

## Reaction sequence 73 (genes listed for only part of it)
1. D-Glucuronate <=> D-Fructuronate. Reaction R01482. No gene is listed for this step.
2. D-Fructuronate <=> D-Mannonate. D-Mannonate + NAD+ <=> D-Fructuronate + NADH + H+ (R02454, EC 1.1.1.57). Catalysed by fructuronate reductase: M4V62_11230.
3. D-Mannonate <=> 2-Dehydro-3-deoxy-D-gluconate. D-Mannonate <=> 2-Dehydro-3-deoxy-D-gluconate + H2O (R05606, EC 4.2.1.8). Catalysed by mannonate dehydratase: M4V62_11235, M4V62_41655.
4. 2-Dehydro-3-deoxy-D-gluconate <=> 2-Dehydro-3-deoxy-6-phospho-D-gluconate. ATP + 2-Dehydro-3-deoxy-D-gluconate <=> ADP + 2-Dehydro-3-deoxy-6-phospho-D-gluconate (R01541, EC 2.7.1.45). Catalysed by 2-dehydro-3-deoxygluconokinase: M4V62_16775, M4V62_29040.
5. 2-Dehydro-3-deoxy-6-phospho-D-gluconate <=> Pyruvate + D-Glyceraldehyde 3-phosphate. 2-Dehydro-3-deoxy-6-phospho-D-gluconate <=> D-Glyceraldehyde 3-phosphate + Pyruvate (R05605, EC 4.1.2.14). Catalysed by 2-dehydro-3-deoxyphosphogluconate aldolase / (4S)-4-hydroxy-2-oxoglutarate aldolase: M4V62_29045, eda (M4V62_29420).

## Reaction sequence 74 (genes listed for only part of it)
1. L-Tryptophan <=> L-Formylkynurenine. Reaction R00678 (M4V62_20765), as in step 1 of reaction sequence 68.
2. L-Formylkynurenine <=> L-Kynurenine. Reaction R01959. No gene is listed for this step.
3. L-Kynurenine <=> 3-Hydroxy-L-kynurenine. Reaction R01960. No gene is listed for this step.
4. 3-Hydroxy-L-kynurenine <=> 3-Hydroxyanthranilate. Reaction R02668 (kynU), as in step 4 of reaction sequence 68.
5. 3-Hydroxyanthranilate <=> 2-Amino-3-carboxymuconate semialdehyde. Reaction R02665. No gene is listed for this step.
6. 2-Amino-3-carboxymuconate semialdehyde <=> 2-Aminomuconate semialdehyde. 2-Amino-3-carboxymuconate semialdehyde <=> 2-Aminomuconate semialdehyde + CO2 (R04323, EC 4.1.1.45). Catalysed by aminocarboxymuconate-semialdehyde decarboxylase: M4V62_39835.
7. 2-Aminomuconate semialdehyde <=> 2-Aminomuconate. 2-Aminomuconate semialdehyde + NAD+ + H2O <=> 2-Aminomuconate + H+ + NADH (R03889, EC 1.2.1.32). Catalysed by aminomuconate-semialdehyde/2-hydroxymuconate-6-semialdehyde dehydrogenase: M4V62_28355.

## Reaction sequence 75 (genes listed for only part of it)
1. L-Tyrosine <=> 3-(4-Hydroxyphenyl)pyruvate. L-Tyrosine + 2-Oxoglutarate <=> 3-(4-Hydroxyphenyl)pyruvate + L-Glutamate (R00734, EC 2.6.1.1, 2.6.1.9). Catalysed by aspartate aminotransferase: M4V62_18440; histidinol-phosphate aminotransferase: hisC, M4V62_30850, cobC.
2. 3-(4-Hydroxyphenyl)pyruvate <=> Homogentisate. 3-(4-Hydroxyphenyl)pyruvate + Oxygen <=> Homogentisate + CO2 (R02521, EC 1.13.11.27). Catalysed by 4-hydroxyphenylpyruvate dioxygenase: hppD (M4V62_26195).
3. Homogentisate <=> 4-Maleylacetoacetate. Homogentisate + Oxygen <=> 4-Maleylacetoacetate (R02519, EC 1.13.11.5). Catalysed by homogentisate 1,2-dioxygenase: hmgA (M4V62_33190).
4. 4-Maleylacetoacetate <=> 4-Fumarylacetoacetate. Reaction R03181. No gene is listed for this step.
5. 4-Fumarylacetoacetate <=> Acetoacetate + Fumarate. Acetoacetate + Fumarate <=> 4-Fumarylacetoacetate + H2O (R01364, EC 3.7.1.2). Catalysed by fumarylacetoacetase: fahA (M4V62_18715).

## Reaction sequence 76 (genes listed for only part of it)
1. Nicotinate <=> 6-Hydroxynicotinate. Reaction R09473. No gene is listed for this step.
2. 6-Hydroxynicotinate <=> 2,5-Dihydroxypyridine. Reaction R08764. No gene is listed for this step.
3. 2,5-Dihydroxypyridine <=> N-Formylmaleamic acid. 2,5-Dihydroxypyridine + Oxygen <=> N-Formylmaleamic acid (R09125, EC 1.13.11.9). Catalysed by 2,5-dihydroxypyridine 5,6-dioxygenase: M4V62_06910.
4. N-Formylmaleamic acid <=> Maleamate. N-Formylmaleamic acid + H2O <=> Maleamate + Formate (R09126, EC 3.5.1.106). Catalysed by N-formylmaleamate deformylase: M4V62_06950.
5. Maleamate <=> Maleic acid. Maleic acid + Ammonia <=> Maleamate + H2O (R03540, EC 3.5.1.107). Catalysed by maleamate amidohydrolase: M4V62_06945.
6. Maleic acid <=> Fumarate (R01087, EC 5.2.1.1). Catalysed by maleate isomerase: M4V62_06960, M4V62_26775.

## Reaction sequence 77 (genes listed for only part of it)
1. Acetyl-CoA <=> Malonyl-CoA. ATP + Acetyl-CoA + HCO3- <=> ADP + Orthophosphate + Malonyl-CoA (R00742, EC 6.4.1.2). Catalysed by acetyl-CoA/propionyl-CoA/long-chain acyl-CoA carboxylase, biotin carboxylase, biotin carboxyl carrier protein: M4V62_17105.
2. Malonyl-CoA <=> Malonyl-[acyl-carrier protein]. Malonyl-CoA + Acyl-carrier protein <=> CoA + Malonyl-[acyl-carrier protein] (R01626, EC 2.3.1.39). Catalysed by [acyl-carrier-protein] S-malonyltransferase: M4V62_28895.
3. From the substrate of step 1: Acetyl-CoA <=> Acetyl-[acyl-carrier protein]. Reaction R01624. No gene is listed for this step.
4. Acetyl-[acyl-carrier protein] + Malonyl-[acyl-carrier protein] <=> Acetoacetyl-[acp]. Acetyl-[acyl-carrier protein] + Malonyl-[acyl-carrier protein] <=> Acetoacetyl-[acp] + CO2 + Acyl-carrier protein (R04355, EC 2.3.1.179). Catalysed by 3-oxoacyl-[acyl-carrier-protein] synthase II: fabF (M4V62_28880), M4V62_39450, M4V62_41935.
  Alternative to steps 3-4: Acetyl-CoA + Malonyl-[acyl-carrier protein] <=> Acetoacetyl-[acp]. Acetyl-CoA + Malonyl-[acyl-carrier protein] <=> Acetoacetyl-[acp] + CoA + CO2 (R10707, EC 2.3.1.180). Catalysed by 3-oxoacyl-[acyl-carrier-protein] synthase III: M4V62_00110, M4V62_08670, M4V62_11925, M4V62_28890, M4V62_39460, M4V62_43455.

## Reaction sequence 78 (genes listed for only part of it)
1. GTP <=> (8S)-3',8-Cyclo-7,8-dihydroguanosine 5'-triphosphate. GTP + S-Adenosyl-L-methionine + Reduced acceptor <=> (8S)-3',8-Cyclo-7,8-dihydroguanosine 5'-triphosphate + 5'-Deoxyadenosine + L-Methionine + Acceptor (R09394, EC 4.1.99.22). Catalysed by GTP 3',8-cyclase: moaA (M4V62_32395).
2. (8S)-3',8-Cyclo-7,8-dihydroguanosine 5'-triphosphate <=> Precursor Z. (8S)-3',8-Cyclo-7,8-dihydroguanosine 5'-triphosphate + H2O <=> Precursor Z + Diphosphate (R11372, EC 4.6.1.17). Catalysed by cyclic pyranopterin monophosphate synthase: moaC (M4V62_24615).
3. Precursor Z <=> Molybdopterin. Precursor Z + 2 Thiocarboxy-[sulfur-carrier protein] <=> Molybdopterin + 2 Sulfur-carrier protein (R09395, EC 2.8.1.12). Catalysed by molybdopterin synthase catalytic subunit: M4V62_15620.
4. Molybdopterin <=> Adenylated molybdopterin. Reaction R09726. No gene is listed for this step.
5. Adenylated molybdopterin <=> Molybdoenzyme molybdenum cofactor. Adenylated molybdopterin + Molybdate <=> Molybdoenzyme molybdenum cofactor + AMP + H2O (R09735, EC 2.10.1.1). Catalysed by molybdopterin molybdotransferase: M4V62_21260, M4V62_24610.

## Reaction sequence 79 (genes listed for only part of it)
1. L-Glutamate + L-Cysteine <=> gamma-L-Glutamyl-L-cysteine. ATP + L-Glutamate + L-Cysteine <=> ADP + Orthophosphate + gamma-L-Glutamyl-L-cysteine (R00894, EC 6.3.2.2). Catalysed by glutamate---cysteine ligase: egtA (M4V62_05415).
2. New starting compound: L-Histidine <=> Hercynine. L-Histidine + 3 S-Adenosyl-L-methionine + H+ <=> Hercynine + 3 S-Adenosyl-L-homocysteine (R01169, EC 2.1.1.44). Catalysed by L-histidine Nalpha-methyltransferase: egtD (M4V62_05430).
3. gamma-L-Glutamyl-L-cysteine + Hercynine <=> gamma-L-Glutamyl-S-(hercyn-2-yl)-L-cysteine S-oxide. Hercynine + gamma-L-Glutamyl-L-cysteine + Oxygen <=> gamma-L-Glutamyl-S-(hercyn-2-yl)-L-cysteine S-oxide + H2O (R11013, EC 1.14.99.50). Catalysed by gamma-glutamyl hercynylcysteine S-oxide synthase: egtB (M4V62_05420).
4. gamma-L-Glutamyl-S-(hercyn-2-yl)-L-cysteine S-oxide <=> S-(Hercyn-2-yl)-L-cysteine S-oxide. gamma-L-Glutamyl-S-(hercyn-2-yl)-L-cysteine S-oxide + H2O <=> S-(Hercyn-2-yl)-L-cysteine S-oxide + L-Glutamate (R11021, EC 3.5.1.118). Catalysed by gamma-glutamyl hercynylcysteine S-oxide hydrolase: egtC (M4V62_05425).
5. S-(Hercyn-2-yl)-L-cysteine S-oxide <=> Ergothioneine. Reaction R11023. No gene is listed for this step.

## Reaction sequence 80
1. Chorismate <=> Prephenate (R01715, EC 5.4.99.5). Catalysed by chorismate mutase: M4V62_31095; chorismate mutase: M4V62_17960, M4V62_38020; chorismate mutase: aroH (M4V62_32760).
2. Prephenate <=> Phenylpyruvate. Prephenate <=> Phenylpyruvate + H2O + CO2 (R01373, EC 4.2.1.51, 4.2.1.91). Catalysed by cyclohexadienyl dehydratase: M4V62_36355; prephenate dehydratase: pheA (M4V62_21990).
3. Phenylpyruvate <=> L-Phenylalanine. L-Phenylalanine + 2-Oxoglutarate <=> Phenylpyruvate + L-Glutamate (R00694, EC 2.6.1.1, 2.6.1.9). Catalysed by aspartate aminotransferase: M4V62_18440; histidinol-phosphate aminotransferase: hisC, M4V62_30850, cobC.

## Reaction sequence 81 (genes listed for only part of it)
1. Tetrahydrofolate <=> 5,10-Methylenetetrahydrofolate. Reaction R00945 (M4V62_14180, M4V62_14895, M4V62_17620, M4V62_38240), as in step 4 of reaction sequence 22.
2. 5,10-Methylenetetrahydrofolate <=> 5,10-Methenyltetrahydrofolate. 5,10-Methylenetetrahydrofolate + NADP+ <=> 5,10-Methenyltetrahydrofolate + NADPH (R01220, EC 1.5.1.5). Catalysed by methylenetetrahydrofolate dehydrogenase (NADP+) / methenyltetrahydrofolate cyclohydrolase: M4V62_17780, M4V62_39145.
3. 5,10-Methenyltetrahydrofolate <=> 10-Formyltetrahydrofolate. 5,10-Methenyltetrahydrofolate + H2O <=> 10-Formyltetrahydrofolate + H+ (R01655, EC 3.5.4.9). Catalysed by methylenetetrahydrofolate dehydrogenase (NADP+) / methenyltetrahydrofolate cyclohydrolase: M4V62_17780, M4V62_39145.
4. 10-Formyltetrahydrofolate <=> Tetrahydrofolate. Reaction R00943. No gene is listed for this step.

## Reaction sequence 82 (genes listed for only part of it)
1. L-Histidine <=> Urocanate. L-Histidine <=> Urocanate + Ammonia (R01168, EC 4.3.1.3). Catalysed by histidine ammonia-lyase: M4V62_13150, hutH (M4V62_17060), M4V62_25205.
2. Urocanate <=> 4-Imidazolone-5-propanoate. 4-Imidazolone-5-propanoate <=> Urocanate + H2O (R02914, EC 4.2.1.49). Catalysed by urocanate hydratase: M4V62_25240.
3. 4-Imidazolone-5-propanoate <=> N-Formimino-L-glutamate. 4-Imidazolone-5-propanoate + H2O <=> N-Formimino-L-glutamate (R02288, EC 3.5.2.7). Catalysed by imidazolonepropionase: hutI (M4V62_25255).
4. N-Formimino-L-glutamate <=> N-Formyl-L-glutamate. Reaction R02286. No gene is listed for this step.
5. N-Formyl-L-glutamate <=> L-Glutamate. Reaction R00525. No gene is listed for this step.

## Reaction sequence 83 (genes listed for only part of it)
1. Pyruvate <=> (R)-2-Methylmalate. Reaction R07399. No gene is listed for this step.
2. (R)-2-Methylmalate <=> 2-Methylmaleate. (R)-2-Methylmalate <=> 2-Methylmaleate + H2O (R03896, EC 4.2.1.35). Catalysed by 3-isopropylmalate/(R)-2-methylmalate dehydratase large subunit: leuC; 3-isopropylmalate/(R)-2-methylmalate dehydratase small subunit: leuD.
3. 2-Methylmaleate <=> D-erythro-3-Methylmalate. 2-Methylmaleate + H2O <=> D-erythro-3-Methylmalate (R03898, EC 4.2.1.35). Catalysed by 3-isopropylmalate/(R)-2-methylmalate dehydratase large subunit: leuC; 3-isopropylmalate/(R)-2-methylmalate dehydratase small subunit: leuD.
4. D-erythro-3-Methylmalate <=> 2-Oxobutanoate. 2-Oxobutanoate + CO2 + NADH + H+ <=> D-erythro-3-Methylmalate + NAD+ (R00994, EC 1.1.1.85). Catalysed by 3-isopropylmalate dehydrogenase: M4V62_13825.

## Reaction sequence 84 (genes listed for only part of it)
1. GMP <=> Guanosine. GMP + H2O <=> Guanosine + Orthophosphate (R01227, EC 3.1.3.5). Catalysed by 5'-nucleotidase: M4V62_22930; 5'-nucleotidase: M4V62_26600.
2. Guanosine <=> Guanine. Guanosine + Orthophosphate <=> Guanine + alpha-D-Ribose 1-phosphate (R02147, EC 2.4.2.1). Catalysed by purine-nucleoside phosphorylase: M4V62_17130; purine-nucleoside/S-methyl-5'-thioadenosine phosphorylase / adenosine deaminase: pgeF.
3. Guanine <=> Xanthine. Reaction R01676. No gene is listed for this step.
4. Xanthine <=> Urate. Reaction R02103 (M4V62_02325, M4V62_41350, M4V62_02320, M4V62_41345, M4V62_39410, xdhB, M4V62_02315, M4V62_41340), as in step 1 of reaction sequence 20.

## Reaction sequence 85 (genes listed for only part of it)
1. Triacylglycerol <=> 1,2-Diacyl-sn-glycerol. Triacylglycerol + H2O <=> 1,2-Diacyl-sn-glycerol + Fatty acid (R02250, EC 3.1.1.3). Catalysed by triacylglycerol lipase: M4V62_07160.
2. 1,2-Diacyl-sn-glycerol <=> 1-Acylglycerol. 1,2-Diacyl-sn-glycerol + H2O <=> 1-Acylglycerol + Fatty acid (R02687, EC 3.1.1.3). Catalysed by triacylglycerol lipase: M4V62_07160.
3. 1-Acylglycerol <=> Glycerol. Reaction R01351. No gene is listed for this step.

## Reaction sequence 86 (genes listed for only part of it)
1. D-Glucose 1-phosphate <=> dTDP-glucose. Reaction R02328. No gene is listed for this step.
2. dTDP-glucose <=> dTDP-4-oxo-6-deoxy-D-glucose. dTDP-glucose <=> dTDP-4-oxo-6-deoxy-D-glucose + H2O (R06513, EC 4.2.1.46). Catalysed by dTDP-glucose 4,6-dehydratase: M4V62_36100.
3. dTDP-4-oxo-6-deoxy-D-glucose <=> dTDP-4-dehydro-beta-L-rhamnose (R06514, EC 5.1.3.13). Catalysed by dTDP-4-dehydrorhamnose 3,5-epimerase: rfbC (M4V62_06565).
4. dTDP-4-dehydro-beta-L-rhamnose <=> dTDP-6-deoxy-beta-L-talose. Reaction R10190 or R02776. No gene is listed for this step.

## Further reactions
  Acetoacetyl-[acp] <=> (3R)-3-Hydroxybutanoyl-[acyl-carrier protein]. (3R)-3-Hydroxybutanoyl-[acyl-carrier protein] + NADP+ <=> Acetoacetyl-[acp] + NADPH + H+ (R04533, EC 1.1.1.100). Catalysed by 3-oxoacyl-[acyl-carrier protein] reductase: M4V62_02160, M4V62_05375, M4V62_08220, M4V62_09875, M4V62_12635, M4V62_19280, M4V62_31915, M4V62_32300, fabG (M4V62_32440), fabG (M4V62_35415), fabG (M4V62_40535), M4V62_42335.
  But-2-enoyl-[acyl-carrier protein] <=> Butyryl-[acp]. Butyryl-[acp] + NAD+ <=> But-2-enoyl-[acyl-carrier protein] + NADH + H+ (R04429, EC 1.3.1.9). Catalysed by enoyl-[acyl-carrier protein] reductase / trans-2-enoyl-CoA reductase (NAD+): fabV (M4V62_00530).
  Butyryl-[acp] + Malonyl-[acyl-carrier protein] <=> 3-Oxohexanoyl-[acp]. Butyryl-[acp] + Malonyl-[acyl-carrier protein] <=> 3-Oxohexanoyl-[acp] + CO2 + Acyl-carrier protein (R04952, EC 2.3.1.179). Catalysed by 3-oxoacyl-[acyl-carrier-protein] synthase II: fabF, M4V62_39450, M4V62_41935.
  3-Oxohexanoyl-[acp] <=> (3R)-3-Hydroxyhexanoyl-[acyl-carrier protein]. (3R)-3-Hydroxyhexanoyl-[acyl-carrier protein] + NADP+ <=> 3-Oxohexanoyl-[acp] + NADPH + H+ (R04953, EC 1.1.1.100). Catalysed by 3-oxoacyl-[acyl-carrier protein] reductase: M4V62_02160, M4V62_05375, M4V62_08220, M4V62_09875, M4V62_12635, M4V62_19280, M4V62_31915, M4V62_32300, fabG, M4V62_42335.
  trans-Hex-2-enoyl-[acp] <=> Hexanoyl-[acp]. Hexanoyl-[acp] + NAD+ <=> trans-Hex-2-enoyl-[acp] + NADH + H+ (R04955, EC 1.3.1.9). Catalysed by enoyl-[acyl-carrier protein] reductase / trans-2-enoyl-CoA reductase (NAD+): fabV.
  Hexanoyl-[acp] + Malonyl-[acyl-carrier protein] <=> 3-Oxooctanoyl-[acp]. Hexanoyl-[acp] + Malonyl-[acyl-carrier protein] <=> 3-Oxooctanoyl-[acp] + CO2 + Acyl-carrier protein (R04957, EC 2.3.1.179). Catalysed by 3-oxoacyl-[acyl-carrier-protein] synthase II: fabF, M4V62_39450, M4V62_41935.
  3-Oxooctanoyl-[acp] <=> (3R)-3-Hydroxyoctanoyl-[acyl-carrier protein]. (3R)-3-Hydroxyoctanoyl-[acyl-carrier protein] + NADP+ <=> 3-Oxooctanoyl-[acp] + NADPH + H+ (R04536, EC 1.1.1.100). Catalysed by 3-oxoacyl-[acyl-carrier protein] reductase: M4V62_02160, M4V62_05375, M4V62_08220, M4V62_09875, M4V62_12635, M4V62_19280, M4V62_31915, M4V62_32300, fabG, M4V62_42335.
  trans-Oct-2-enoyl-[acp] <=> Octanoyl-[acp]. Octanoyl-[acp] + NAD+ <=> trans-Oct-2-enoyl-[acp] + NADH + H+ (R04958, EC 1.3.1.9). Catalysed by enoyl-[acyl-carrier protein] reductase / trans-2-enoyl-CoA reductase (NAD+): fabV.
  Octanoyl-[acp] + Malonyl-[acyl-carrier protein] <=> 3-Oxodecanoyl-[acp]. Octanoyl-[acp] + Malonyl-[acyl-carrier protein] <=> 3-Oxodecanoyl-[acp] + CO2 + Acyl-carrier protein (R04960, EC 2.3.1.179). Catalysed by 3-oxoacyl-[acyl-carrier-protein] synthase II: fabF, M4V62_39450, M4V62_41935.
  3-Oxodecanoyl-[acp] <=> (3R)-3-Hydroxydecanoyl-[acyl-carrier protein]. (3R)-3-Hydroxydecanoyl-[acyl-carrier protein] + NADP+ <=> 3-Oxodecanoyl-[acp] + NADPH (R04534, EC 1.1.1.100). Catalysed by 3-oxoacyl-[acyl-carrier protein] reductase: M4V62_02160, M4V62_05375, M4V62_08220, M4V62_09875, M4V62_12635, M4V62_19280, M4V62_31915, M4V62_32300, fabG, M4V62_42335.
  trans-Dec-2-enoyl-[acp] <=> Decanoyl-[acp]. Decanoyl-[acp] + NAD+ <=> trans-Dec-2-enoyl-[acp] + NADH + H+ (R04961, EC 1.3.1.9). Catalysed by enoyl-[acyl-carrier protein] reductase / trans-2-enoyl-CoA reductase (NAD+): fabV.
  Decanoyl-[acp] + Malonyl-[acyl-carrier protein] <=> 3-Oxododecanoyl-[acp]. Decanoyl-[acp] + Malonyl-[acyl-carrier protein] <=> 3-Oxododecanoyl-[acp] + CO2 + Acyl-carrier protein (R04963, EC 2.3.1.179). Catalysed by 3-oxoacyl-[acyl-carrier-protein] synthase II: fabF, M4V62_39450, M4V62_41935.
  3-Oxododecanoyl-[acp] <=> (3R)-3-Hydroxydodecanoyl-[acyl-carrier protein]. (3R)-3-Hydroxydodecanoyl-[acyl-carrier protein] + NADP+ <=> 3-Oxododecanoyl-[acp] + NADPH + H+ (R04964, EC 1.1.1.100). Catalysed by 3-oxoacyl-[acyl-carrier protein] reductase: M4V62_02160, M4V62_05375, M4V62_08220, M4V62_09875, M4V62_12635, M4V62_19280, M4V62_31915, M4V62_32300, fabG, M4V62_42335.
  trans-Dodec-2-enoyl-[acp] <=> Dodecanoyl-[acyl-carrier protein]. Dodecanoyl-[acyl-carrier protein] + NAD+ <=> trans-Dodec-2-enoyl-[acp] + NADH + H+ (R04724, EC 1.3.1.9). Catalysed by enoyl-[acyl-carrier protein] reductase / trans-2-enoyl-CoA reductase (NAD+): fabV.
  Dodecanoyl-[acyl-carrier protein] + Malonyl-[acyl-carrier protein] <=> 3-Oxotetradecanoyl-[acp]. Dodecanoyl-[acyl-carrier protein] + Malonyl-[acyl-carrier protein] <=> 3-Oxotetradecanoyl-[acp] + CO2 + Acyl-carrier protein (R04726, EC 2.3.1.179). Catalysed by 3-oxoacyl-[acyl-carrier-protein] synthase II: fabF, M4V62_39450, M4V62_41935.
  3-Oxotetradecanoyl-[acp] <=> (3R)-3-Hydroxytetradecanoyl-[acyl-carrier protein]. (3R)-3-Hydroxytetradecanoyl-[acyl-carrier protein] + NADP+ <=> 3-Oxotetradecanoyl-[acp] + NADPH + H+ (R04566, EC 1.1.1.100). Catalysed by 3-oxoacyl-[acyl-carrier protein] reductase: M4V62_02160, M4V62_05375, M4V62_08220, M4V62_09875, M4V62_12635, M4V62_19280, M4V62_31915, M4V62_32300, fabG, M4V62_42335.
  trans-Tetradec-2-enoyl-[acp] <=> Tetradecanoyl-[acp]. Tetradecanoyl-[acp] + NAD+ <=> trans-Tetradec-2-enoyl-[acp] + NADH + H+ (R04966, EC 1.3.1.9). Catalysed by enoyl-[acyl-carrier protein] reductase / trans-2-enoyl-CoA reductase (NAD+): fabV.
  Tetradecanoyl-[acp] + Malonyl-[acyl-carrier protein] <=> 3-Oxohexadecanoyl-[acp]. Tetradecanoyl-[acp] + Malonyl-[acyl-carrier protein] <=> 3-Oxohexadecanoyl-[acp] + CO2 + Acyl-carrier protein (R04968, EC 2.3.1.179). Catalysed by 3-oxoacyl-[acyl-carrier-protein] synthase II: fabF, M4V62_39450, M4V62_41935.
  3-Oxohexadecanoyl-[acp] <=> (3R)-3-Hydroxypalmitoyl-[acyl-carrier protein]. (3R)-3-Hydroxypalmitoyl-[acyl-carrier protein] + NADP+ <=> 3-Oxohexadecanoyl-[acp] + NADPH + H+ (R04543, EC 1.1.1.100). Catalysed by 3-oxoacyl-[acyl-carrier protein] reductase: M4V62_02160, M4V62_05375, M4V62_08220, M4V62_09875, M4V62_12635, M4V62_19280, M4V62_31915, M4V62_32300, fabG, M4V62_42335.
  trans-Hexadec-2-enoyl-[acp] <=> Hexadecanoyl-[acp]. Hexadecanoyl-[acp] + NAD+ <=> trans-Hexadec-2-enoyl-[acp] + NADH + H+ (R04969, EC 1.3.1.9). Catalysed by enoyl-[acyl-carrier protein] reductase / trans-2-enoyl-CoA reductase (NAD+): fabV.
  3-Oxopropanoate <=> 3-Hydroxypropanoate. 3-Hydroxypropanoate + NADP+ <=> 3-Oxopropanoate + NADPH + H+ (R09289, EC 1.1.1.-). Catalysed by 3-hydroxypropanoate dehydrogenase: M4V62_16530.
  3-Hydroxypropionyl-CoA <=> Propenoyl-CoA. 3-Hydroxypropionyl-CoA <=> Propenoyl-CoA + H2O (R03045, EC 4.2.1.17). Catalysed by enoyl-CoA hydratase: M4V62_05190, M4V62_14290; 3-hydroxyacyl-CoA dehydrogenase / enoyl-CoA hydratase / 3-hydroxybutyryl-CoA epimerase: M4V62_07810.
  Malonyl-CoA <=> 3,5,7,9,11,13,15-Heptaoxo-hexadecanoyl-[acp]. 8 Malonyl-CoA + Acyl-carrier protein <=> 3,5,7,9,11,13,15-Heptaoxo-hexadecanoyl-[acp] + 8 CO2 + 8 CoA (R09258, EC 2.3.1.-). Catalysed by minimal PKS chain-length factor (CLF/KS beta): M4V62_10140.
  3,5,7,9,11,13,15-Heptaoxo-hexadecanoyl-[acp] <=> 7,9,12-Octaketide intermediate 1 (R09259). Catalysed by minimal PKS chain-length factor (CLF/KS beta): M4V62_10140.
  Malonamoyl-[acyl-carrier protein] + Malonyl-CoA <=> 18-Carbamoyl-3,5,7,9,11,13,15,17-octaoxooctadecanoyl-[acp]. Malonamoyl-[acyl-carrier protein] + 8 Malonyl-CoA <=> 18-Carbamoyl-3,5,7,9,11,13,15,17-octaoxooctadecanoyl-[acp] + 8 CO2 + 8 CoA (R11516, EC 2.3.1.260). Catalysed by minimal PKS chain-length factor (CLF/KS beta): M4V62_10140.
  Malonyl-CoA <=> 3,5,7,9,11,13,15,17,19-Nonaoxo-eicosanoyl-[acp]. 10 Malonyl-CoA + Acyl-carrier protein <=> 3,5,7,9,11,13,15,17,19-Nonaoxo-eicosanoyl-[acp] + 10 CO2 + 10 CoA (R06643, EC 2.3.1.235, 2.3.1.-). Catalysed by minimal PKS chain-length factor (CLF/KS beta): M4V62_10140.
  Long-chain trans-2-enoyl-[acyl-carrier protein] => Long-chain acyl-[acyl-carrier protein]. Long-chain acyl-[acyl-carrier protein] + NAD+ <=> Long-chain trans-2-enoyl-[acyl-carrier protein] + NADH + H+ (R13261, EC 1.3.1.118). Catalysed by meromycolic acid enoyl-[acyl-carrier protein] reductase: fabI (M4V62_32445).
  Very-long-chain trans-2-enoyl-[acyl-carrier protein] => Very-long-chain acyl-[acyl-carrier protein]. Very-long-chain acyl-[acyl-carrier protein] + NAD+ <=> Very-long-chain trans-2-enoyl-[acyl-carrier protein] + NADH + H+ (R13265, EC 1.3.1.118). Catalysed by meromycolic acid enoyl-[acyl-carrier protein] reductase: fabI.
  Ultra-long-chain mono-unsaturated trans-2-enoyl-[acyl-carrier protein] <=> Ultra-long-chain mono-unsaturated acyl-[acyl-carrier protein]. Ultra-long-chain mono-unsaturated acyl-[acyl-carrier protein] + NAD+ <=> Ultra-long-chain mono-unsaturated trans-2-enoyl-[acyl-carrier protein] + NADH + H+ (R13269, EC 1.3.1.118). Catalysed by meromycolic acid enoyl-[acyl-carrier protein] reductase: fabI.

The pathway described above: Metabolic pathways - Streptomyces durmitorensis
KEGG pathway sdur01100
